Ubiquinone and other terpenoid-quinone biosynthesis in Pontibacter korlensis
Subsystem of KBase model GCF_000973725.1, a genome-scale metabolic model of Pontibacter korlensis. It holds 16 reactions and 14 genes.
The model file names no subsystems; reactions are grouped by the subsystem or pathway that their identifiers have in BiGG, VMH, KEGG or MetaCyc, so a group may be only a fragment of its pathway.

- 2-Oxoglutarate + L-Tyrosine <=> L-Glutamate + p-hydroxyphenylpyruvate in the cytosol. L-Tyrosine:2-oxoglutarate aminotransferase (EC 2.6.1.1, 2.6.1.5, 2.6.1.57), encoded by (PKOR_RS16895 and PKOR_RS11285 and PKOR_RS05395 and PKOR_RS18020 and PKOR_RS17710 and PKOR_RS10820 and PKOR_RS04920) or PKOR_RS11285 or PKOR_RS19040. KEGG R00734.
- O2 + p-hydroxyphenylpyruvate <=> CO2 + Homogentisate in the cytosol. 4-Hydroxyphenylpyruvate:oxygen oxidoreductase (hydroxylating,decarboxylating) (EC 1.13.11.27), encoded by PKOR_RS21715. KEGG R02521.
- Chorismate <=> Isochorismate in the cytosol. Chorismate hydroxymutase (EC 5.4.4.2, 5.4.99.6), encoded by PKOR_RS21130. KEGG R01717.
- 2-Oxoglutarate + H+ + Isochorismate => CO2 + 2-Succinyl-5-enolpyruvyl-6-hydroxy-3-cyclohexene-1-carboxylate in the cytosol. 2-succinyl-5-enolpyruvyl-6-hydroxy-3-cyclohexene-1-carboxylate synthase (EC 2.2.1.9), encoded by PKOR_RS21135. KEGG R08165.
- 2-Succinyl-5-enolpyruvyl-6-hydroxy-3-cyclohexene-1-carboxylate => Pyruvate + SHCHC in the cytosol. 2-succinyl-6-hydroxy-2,4-cyclohexadiene-1-carboxylate synthase (EC 4.2.99.20), no gene assigned. KEGG R08166.
- SHCHC => H2O + Succinylbenzoate in the cytosol. (1R,6R)-6-hydroxy-2-succinylcyclohexa-2,4-diene-1-carboxylate hydrolyase (2-succinylbenzoate-forming) (EC 4.2.1.113), encoded by PKOR_RS17725. KEGG R04031.
- ATP + CoA + Succinylbenzoate => PPi + AMP + H+ + Succinylbenzoyl-CoA in the cytosol. O-Succinylbenzoate:CoA ligase (AMP-forming) (EC 6.2.1.26), encoded by PKOR_RS21155. KEGG R04030.
- Succinylbenzoyl-CoA => CoA + 1-4-Dihydroxy-2-naphthoate in the cytosol. O-Succinylbenzoyl-CoA 1,4-dihydroxy-2-naphthoate-lyase (EC 4.1.3.36), encoded by PKOR_RS22485. KEGG R04150.
- H+ + Succinylbenzoyl-CoA => H2O + 1,4-Dihydroxy-2-naphthoyl-CoA in the cytosol. 4-(2-carboxyphenyl)-4-oxobutanoyl-CoA dehydratase (cyclizing) (EC 4.1.3.36), encoded by PKOR_RS22485. KEGG R07263.
- S-Adenosyl-L-methionine + 2-Octaprenyl-6-hydroxyphenol => S-Adenosyl-homocysteine + H+ + 2-Octaprenyl-6-methoxyphenol in the cytosol. S-adenosyl-L-methionine:3-(all-trans-octaprenyl)benzene-1,2-diol 2-O-methyltransferase (EC 2.1.1.222), no gene assigned. KEGG R04988.
- S-Adenosyl-L-methionine + 2-Octaprenyl-6-methoxy-1,4-benzoquinone => S-Adenosyl-homocysteine + H+ + 2-Octaprenyl-3-methyl-6-methoxy-1,4-benzoquinone in the cytosol. rxn03397_c0 (EC 2.1.1.201), no gene assigned. KEGG R04990.
- NADPH + O2 + H+ + 2-Octaprenyl-3-methyl-6-methoxy-1,4-benzoquinone => H2O + NADP + 2-Octaprenyl-3-methyl-5-hydroxy-6-methoxy-1,4-benzoquinone in the cytosol. 2-Octaprenyl-3-methyl-6-methoxy-1,4-benzoquinone ,NADPH2:oxygen oxidoreductase (EC 1.14.13.-), no gene assigned. KEGG R06146.
- S-Adenosyl-L-methionine + 2-Octaprenyl-3-methyl-5-hydroxy-6-methoxy-1,4-benzoquinone => S-Adenosyl-homocysteine + H+ + Ubiquinone-8 in the cytosol. 3-demethylubiquinone-9 3-o-methyltransferase (EC 2.1.1.64), no gene assigned. KEGG R05614.
- Chorismate => Pyruvate + 4-Hydroxybenzoate in the cytosol. chorismate pyruvate-lyase (4-hydroxybenzoate-forming) (EC 4.1.3.40), no gene assigned. KEGG R01302.
- 4-Hydroxybenzoate + Farnesylfarnesylgeraniol => PPi + H+ + 3-Octaprenyl-4-hydroxybenzoate in the cytosol. all-trans-octaprenyl-diphosphate:4-hydroxybenzoate 3-octaprenyltransferase (EC 2.5.1.-, 2.5.1.39), no gene assigned. KEGG R05615.
- H+ + 3-Octaprenyl-4-hydroxybenzoate => CO2 + 2-Octaprenylphenol in the cytosol. 3-octaprenyl-4-hydroxybenzoate carboxy-lyase (EC 4.1.1.-), no gene assigned. KEGG R04986.